AraRoot (ssbio/AraRoot): Biosynthesis of unsaturated fatty acids
Organism: Arabidopsis thaliana
13 reactions and 28 genes.
The model file names no subsystems; reactions are grouped by the subsystem or pathway that their identifiers have in BiGG, VMH, KEGG or MetaCyc, so a group may be only a fragment of its pathway.

reaction | equation | compartment | EC | gene rule | PMID
rxn07572 | Palmitoyl-CoA + Malonyl-CoA → CO2 + CoA + 3-Oxostearoyl-CoA | compartment p | - | KCS1 [AT1G01120] or KCS2 [AT1G04220] or KCS3 [AT1G07720] or KCS4 [AT1G19440] or KCS5 [AT1G25450] or KCS6 [AT1G68530] or KCS7 [AT1G71160] or KCS8 [AT2G15090] or KCS9 [AT2G16280] or KCS10 [AT2G26250] or KCS11 [AT2G26640] or KCS12 [AT2G28630] or KCS13 [AT2G46720] or KCS14 [AT3G10280] or KCS15 [AT3G52160] or KCS16 [AT4G34250] or KCS17 [AT4G34510] or KCS18 [AT4G34520] or KCS19 [AT5G04530] or KCS20 [AT5G43760] or KCS21 [AT5G49070] | -
rxn07573 | H+ + NADPH + 3-Oxostearoyl-CoA → NADP + 3-Hydroxystearoyl-CoA | compartment p | - | KCR2 [AT1G24470] or KCR1 [AT1G67730] | -
enoyl-coa hydratase (c18:0) | 3-Hydroxystearoyl-CoA → H2O + (2E)-Octadecenoyl-CoA | compartment p | - | PAS2 [AT5G10480] or AT5G59770 | -
rxn07575 | H+ + NADPH + (2E)-Octadecenoyl-CoA → NADP + strcoa | compartment p | - | CER10 [AT3G55360] | -
steroyl-CoA,hydrogen-donor:oxygen oxidoreductase | 2 H+ + O2 + 2 Ferrocytochrome b5 + strcoa ⇌ 2 H2O + 2 Ferricytochrome b5 + Oleoyl-CoA | compartment p | - | - | -
Oleoyl-CoA hydrolase | H2O + Oleoyl-CoA → Oleate + CoA | compartment p | - | AT1G01710 or AT4G00520 | -
fatty-acid-CoA thioesterase (octadecanoate) | H2O + strcoa → ocdca + CoA | compartment p | - | AT1G01710 or AT4G00520 | -
Icosanoyl-CoA hydrolase | Icosanoyl-CoA + H2O → CoA + Arachidic acid | compartment p | - | AT1G01710 or AT4G00520 | -
Linoleoyl-CoA hydrolase | H2O + Linoleoyl-CoA → Linoleate + CoA | compartment p | - | AT1G01710 or AT4G00520 | -
rxn11713 | H2O + alpha-Linolenoyl-CoA → Linolenate + CoA | compartment p | - | AT1G01710 or AT4G00520 | -
rxn11719 | Behenoyl-CoA + H2O ⇌ CoA + Docosanoate | compartment p | - | - | -
rxn11720 | Lignoceroyl-CoA + H2O → tetracosanoate + CoA | compartment p | - | - | -
rxn07575 | strcoa + NADP → (2E)-Octadecenoyl-CoA + NADPH + H+ | cytosol | - | CER10 [AT3G55360] | -

Genes: KCS1, KCS2, KCS3, KCS4, KCS5, KCS6, KCS7, KCS8, KCS9, KCS10, KCS11, KCS12, KCS13, KCS14, KCS15, KCS16, KCS17, KCS18, KCS19, KCS20, KCS21, KCR2, KCR1, PAS2, AT5G59770, CER10, AT1G01710, AT4G00520